De Novo Triacylglycerol Biosynthesis TG(20:0/17:0/i-19:0) (SMP0033724, PW034626)

Organism: Homo sapiens
Category: Metabolic

Description:
A triglyceride (TG, triacylglycerol, TAG, or triacylglyceride) is an ester derived from glycerol and three fatty acids. Triglycerides are the main constituents of body fat in humans and other animals, as well as vegetable fat. They are also present in the blood to enable the bidirectional transference of adipose fat and blood glucose from the liver, and are a major component of human skin oils. (Wikipedia) De novo biosynthesis of triglycerides is also known as the phosphatidic acid pathway, and it is mainly associated with the liver and adipose tissue. All membrane-localized enzymes are coloured dark green in the image. First, dihydroxyacetone phosphate (or glycerone phosphate) from glycolysis is used by the cytosolic enzyme glycerol-3-phosphate dehydrogenase [NAD(+)] to synthesize sn-glycerol 3-phosphate. Second, the mitochondrial outer membrane enzyme glycerol-3-phosphate acyltransferase esterifies an acyl-group to the sn-1 position of sn-glycerol 3-phosphate to form 1-acyl-sn-glycerol 3-phosphate (lysophosphatidic acid or LPA). The next three steps are localized to the endoplasmic reticulum membrane. The enzyme 1-acyl-sn-glycerol-3-phosphate acyltransferase converts LPA into phosphatidic acid (1,2-diacyl-sn-glycerol 3-phosphate) by esterifying an acyl-group to the sn-2 position of the glycerol backbone. Next, magnesium-dependent phosphatidate phosphatase catalyzes the conversion of phosphatidic acid into diacylglycerol. Last, the enzyme diacylglycerol O-acyltransferase synthesizes triacylglycerol from diacylglycerol and a fatty acyl-CoA.

Reactions:
1. NADH + Dihydroxyacetone phosphate + Hydrogen Ion => NAD + Glycerol 3-phosphate; catalysed by Glycerol-3-phosphate dehydrogenase [NAD(+)], cytoplasmic (GPD1)
2. Eicosanoyl-CoA + Glycerol 3-phosphate => Coenzyme A + LPA(20:0/0:0); catalysed by Glycerol-3-phosphate acyltransferase 1, mitochondrial (GPAM)
3. LPA(20:0/0:0) + Heptadecanoyl-CoA => Coenzyme A + PA(20:0/17:0); catalysed by 1-acyl-sn-glycerol-3-phosphate acyltransferase alpha (AGPAT1)
4. PA(20:0/17:0) + Water => DG(20:0/17:0/0:0) + Phosphate; catalysed by Phosphatidate phosphatase LPIN1 (LPIN1)
5. DG(20:0/17:0/0:0) + Isononadecanoyl-CoA => Coenzyme A + TG(20:0/17:0/i-19:0); catalysed by Diacylglycerol O-acyltransferase 1 (DGAT1)

Linked pathways:
Glycolysis via Dihydroxyacetone phosphate

Proteins:
Glycerol-3-phosphate acyltransferase 1, mitochondrial (GPAM, Q9HCL2); Glycerol-3-phosphate dehydrogenase [NAD(+)], cytoplasmic (GPD1, P21695); 1-acyl-sn-glycerol-3-phosphate acyltransferase alpha (AGPAT1, Q99943); Diacylglycerol O-acyltransferase 1 (DGAT1, O75907); Phosphatidate phosphatase LPIN1 (LPIN1, Q14693)

Metabolites:
Coenzyme A; DG(20:0/17:0/0:0); Dihydroxyacetone phosphate; Eicosanoyl-CoA; Glycerol 3-phosphate; Heptadecanoyl-CoA; Hydrogen Ion; Isononadecanoyl-CoA; LPA(20:0/0:0); NAD; NADH; PA(20:0/17:0); Phosphate; TG(20:0/17:0/i-19:0); Water

References:
PMID 18238778, PMID 21873652, PMID 16214399, PMID 8944226, PMID 24549054, PMID 7772607, PMID 14702039, PMID 17974005